A KEGG organism pathway
Organism: Enterococcus faecalis V583 (Prokaryotes > Bacteria > Bacilli > Enterococcus)
Derived from the reference map by orthology, which does not show that the pathway is active here.

Reactions:
  Nicotinate D-ribonucleotide <=> Deamino-NAD+. ATP + Nicotinate D-ribonucleotide <=> Diphosphate + Deamino-NAD+ (R03005, EC 2.7.7.18). Catalysed by nicotinate-nucleotide adenylyltransferase: nadD (EF2871).
  Deamino-NAD+ => NAD+. ATP + Deamino-NAD+ + Ammonia <=> AMP + Diphosphate + NAD+ (R00189, EC 6.3.1.5). Catalysed by NAD+ synthase: nadE (EF2625).
  Nicotinate D-ribonucleotide <=> Nicotinate. Nicotinate D-ribonucleotide + Diphosphate + ADP + Orthophosphate <=> Nicotinate + 5-Phospho-alpha-D-ribose 1-diphosphate + ATP + H2O + H+ (R01724, EC 6.3.4.21). Catalysed by nicotinate phosphoribosyltransferase: EF2626.
  Nicotinate D-ribonucleoside <=> Nicotinate. Nicotinate D-ribonucleoside + Orthophosphate <=> Nicotinate + alpha-D-Ribose 1-phosphate + H+ (R02295, EC 2.4.2.1). Catalysed by purine-nucleoside phosphorylase: deoD-1 (EF0186); purine-nucleoside phosphorylase: deoD-2 (EF0187).
  Nicotinamide D-ribonucleotide <=> NAD+. ATP + Nicotinamide D-ribonucleotide <=> Diphosphate + NAD+ (R00137, EC 2.7.7.18). Catalysed by nicotinate-nucleotide adenylyltransferase: nadD.
  NAD+ => NADP+. ATP + NAD+ <=> ADP + NADP+ (R00104, EC 2.7.1.23). Catalysed by NAD+ kinase: EF2670.
  NAD+ => Nicotinamide. NAD+ + Histone N6-acetyl-L-lysine + H2O <=> Nicotinamide + Histone-L-lysine + O-Acetyl-ADP-ribose + H+ (R10633, EC 2.3.1.286). Catalysed by NAD-dependent protein deacetylase/lipoamidase: EF0249.
  NAD+ => Nicotinamide. NAD+ + Protein N6-acetyl-L-lysine + H2O <=> Nicotinamide + Protein lysine + O-Acetyl-ADP-ribose + H+ (R10634, EC 2.3.1.286). Catalysed by NAD-dependent protein deacetylase/lipoamidase: EF0249.
  Nicotinamide-beta-riboside <=> Nicotinamide. Nicotinamide-beta-riboside + Orthophosphate <=> Nicotinamide + alpha-D-Ribose 1-phosphate (R02294, EC 2.4.2.1). Catalysed by purine-nucleoside phosphorylase: deoD-1; purine-nucleoside phosphorylase: deoD-2.

This pathway is Nicotinate and nicotinamide metabolism - Enterococcus faecalis V583.
KEGG pathway efa00760
Class: Metabolism > Metabolism of cofactors and vitamins
